AGORA 1.03 Pantoea agglomerans IG1: Folate metabolism
Organism: Pantoea agglomerans IG1
29 reactions and 20 genes.

reaction | equation | compartment | EC | gene rule | PMID
ADCS: 4-amino-4-deoxychorismate synthase | chorismate + L-glutamine => 4-amino-4-deoxychorismate + L-glutamate(1-) | cytosol | 2.6.1.85 | 1110694.4.peg.1617 or 1110694.4.peg.3212 | -
ADCL: 4-aminobenzoate synthase | 4-amino-4-deoxychorismate => 4-Aminobenzoate + H+ + pyruvate | cytosol | 4.1.3.38 | 1110694.4.peg.1617 or 1110694.4.peg.3212 | -
DHPS: dihydropteroate synthase | 2-Amino-4-hydroxy-6-hydroxymethyl-7,8-dihydropteridine + 4-Aminobenzoate => Dihydropteroate + H2O | cytosol | - | g.24285.CDS.3010 | -
DHFS: dihydrofolate synthase | ATP + Dihydropteroate + L-glutamate(1-) => ADP + 7,8-Dihydrofolate + H+ + phosphate | cytosol | 6.3.2.12, 6.3.2.17 | 1110694.4.peg.2967 | -
DHFOR2: dihydrofolate reductase | 7,8-Dihydrofolate + NADP+ <=> Folate + NADPH | cytosol | - | g.24285.CDS.2977 | -
DHFR: Dihydrofolate Reductase | 7,8-Dihydrofolate + H+ + NADPH <=> NADP+ + 5,6,7,8-Tetrahydrofolate | cytosol | 1.5.1.3 | 1110694.4.peg.3625 | -
FPGS: Folylpolyglutamate Synthetase | ATP + 4 L-glutamate(1-) + 5,6,7,8-Tetrahydrofolate => pentaglutamyl folate (THF) + ADP + 3 H2O + H+ + phosphate | cytosol | - | 1110694.4.peg.2967 | -
FPGS_tm: TetrahydrofolateL-glutamate gamma-ligase (ADP-forming) | ATP + L-glutamate(1-) + 5,6,7,8-Tetrahydrofolate => ADP + H+ + phosphate + Tetrahydrofolyl-[Glu](2) | cytosol | 6.3.2.17 | g.24285.CDS.3780 and g.24285.CDS.3780 | -
GLUFORT: Glutamate formiminotransferase (EC 2.1.2.5) @ Glutamate formyltransferase | 5-Formiminotetrahydrofolate + L-glutamate(1-) <=> N-Formimidoyl-L-glutamate + H+ + 5,6,7,8-Tetrahydrofolate | cytosol | - | g.24285.CDS.3534 | -
GLYCL: Glycine Cleavage System | Glycine + NAD+ + 5,6,7,8-Tetrahydrofolate => CO2 + 5,10-Methylenetetrahydrofolate + NADH + Ammonium | cytosol | 1.4.4.2, 1.8.1.4, 2.1.2.10 | g.24285.CDS.2511 | -
METFR: methylenetetrahydrofolate reductase NADPH2 | 5-Methyltetrahydrofolate + NADP+ <=> 2 H+ + 5,10-Methylenetetrahydrofolate + NADPH | cytosol | - | g.24285.CDS.4009 | -
MTHFD: Methylenetetrahydrofolate Dehydrogenase (NADP) | 5,10-Methylenetetrahydrofolate + NADP+ <=> 5,10-Methenyltetrahydrofolate + NADPH | cytosol | 1.5.1.5 | g.24285.CDS.2667 and g.24285.CDS.2667 | -
FOMETR: aminomethyltransferase | 5-formyltetrahydrofolate(2-) + H+ <=> H2O + 5,10-Methenyltetrahydrofolate | cytosol | - | g.24285.CDS.2511 | -
MTHFC: Methenyltetrahydrofolate Cyclohydrolase | H2O + 5,10-Methenyltetrahydrofolate <=> 10-Formyltetrahydrofolate + H+ | cytosol | 1.5.1.15, 3.5.4.9 | g.24285.CDS.2667 and g.24285.CDS.2667 | -
FPGS7: Folylpolyglutamate Synthetase (10Fthf) | 10-Formyltetrahydrofolate + ATP + 4 L-glutamate(1-) => 10-formyltetrahydrofolate-[Glu](5) + ADP + 3 H2O + H+ + phosphate | cytosol | - | g.24285.CDS.3780 and g.24285.CDS.3780 | -
FTHFD: formyltetrahydrofolate deformylase | 10-Formyltetrahydrofolate + H2O => Formate + H+ + 5,6,7,8-Tetrahydrofolate | cytosol | 3.5.1.10 | g.24285.CDS.1718 | -
r0792: 5-Methyltetrahydrofolate:NAD+ Oxidoreductase / Ec:1.5.1.20 | 5-Methyltetrahydrofolate + NAD+ <=> 2 H+ + 5,10-Methylenetetrahydrofolate + NADH | cytosol | - | g.24285.CDS.4009 | -
DHPS2: dihydropteroate synthase | 4-Aminobenzoate + 6-hydroxymethyl-dihydropterin pyrophosphate => Dihydropteroate + Diphosphate | cytosol | 2.5.1.15 | 1110694.4.peg.3921 | -
FOLD3: dihydropteroate synthase | 2-Amino-4-hydroxy-6-hydroxymethyl-7,8-dihydropteridine diphosphate + 4-Aminobenzoate => Dihydropteroate + Diphosphate | cytosol | 2.5.1.15 | g.24285.CDS.3010 | -
DHNPA: dihydroneopterin aldolase | Dihydroneopterin => 2-Amino-4-hydroxy-6-hydroxymethyl-7,8-dihydropteridine + glycolaldehyde | cytosol | - | g.24285.CDS.2776 | -
HPPK: 2-amino-4-hydroxy-6-hydroxymethyldihydropteridine diphosphokinase | 2-Amino-4-hydroxy-6-hydroxymethyl-7,8-dihydropteridine + ATP => 2-Amino-4-hydroxy-6-hydroxymethyl-7,8-dihydropteridine diphosphate + AMP + H+ | cytosol | - | g.24285.CDS.3912 | -
DHNPA2: dihydroneopterin aldolase | Dihydroneopterin => 6-hydroxymethyl dihydropterin + glycolaldehyde | cytosol | - | 1110694.4.peg.2250 | -
HPPK2: 6-hydroxymethyl-dihydropterin pyrophosphokinase | 6-hydroxymethyl dihydropterin + ATP => 6-hydroxymethyl-dihydropterin pyrophosphate + AMP + H+ | cytosol | 2.7.6.3 | 1110694.4.peg.3708 | -
DNTPPA: Dihydroneopterin triphosphate pyrophosphatase | 7,8-dihydroneopterin 3-triphosphate(4-) + H2O => Dihydroneopterin monophosphate + H+ + Diphosphate | cytosol | 3.6.1.67 | g.24285.CDS.1361 | -
FTHFCL: 5-Formethyltetrahydrofolate Cyclo-Ligase | 5-formyltetrahydrofolate(2-) + ATP => ADP + 5,10-Methenyltetrahydrofolate + phosphate | cytosol | 6.3.3.2 | g.24285.CDS.2881 | -
r0120: GTP 7, 8-8, 9-Dihydrolase | GTP + H2O => Formamidopyrimidine nucleoside triphosphate | cytosol | 3.5.4.16 | g.24285.CDS.2817 | -
r0775: Formamidopyrimidine Nucleoside Triphosphate 7, 8-8, 9-Dihydrolase | Formamidopyrimidine nucleoside triphosphate + H2O => 2,5-Diaminopyrimidine nucleoside triphosphate + Formate + H+ | cytosol | 3.5.4.16 | g.24285.CDS.2817 | -
r0777: GTP 7, 8-8, 9-Dihydrolase | 2,5-Diaminopyrimidine nucleoside triphosphate => 2,5-Diamino-6-(5-triphosphoryl-3,4-trihydroxy-2-oxopentyl)- amino-4-oxopyrimidine | cytosol | 3.5.4.16 | g.24285.CDS.2817 | -
r0708: 2-Amino-4-Hydroxy-6- (Erythro-1, 2, 3-Trihydroxypropyl) Dihydropteridine Triphosphate 7, 8-8, 9-Dihydrolase | 7,8-dihydroneopterin 3-triphosphate(4-) + H2O => 2,5-Diamino-6-(5-triphosphoryl-3,4-trihydroxy-2-oxopentyl)- amino-4-oxopyrimidine | cytosol | 3.5.4.16 | g.24285.CDS.2817 | -

Genes: 1110694.4.peg.1617, 1110694.4.peg.3212, g.24285.CDS.2977, 1110694.4.peg.3625, 1110694.4.peg.2967, g.24285.CDS.2776, 1110694.4.peg.2250, g.24285.CDS.3010, 1110694.4.peg.3921, g.24285.CDS.1361, g.24285.CDS.2511, g.24285.CDS.3780, g.24285.CDS.2881, g.24285.CDS.1718, g.24285.CDS.3534, g.24285.CDS.3912, 1110694.4.peg.3708, g.24285.CDS.4009, g.24285.CDS.2667, g.24285.CDS.2817